oleate beta-oxidation in an organism or community that the file does not name
Subsystem of ccme_p (ZOROLOLO/Chroococcidiopsis_GEM), a genome-scale metabolic model of an organism or community that the file does not name. It holds 114 reactions and 11 genes.

1. Succinyl-CoA:acetyl-CoA C-acyltransferase, EC 2.3.1.16, 2.3.1.9
   CoA + 3-Oxoadipyl-CoA => Acetyl-CoA + Succinyl-CoA  (cytosol)
   Genes: NZ_CP083761_1_3065 or NZ_CP083761_1_3509
   KEGG R00829; MetaNetX MNXR94967

2. Acetyl-CoA:acetyl-CoA C-acetyltransferase, EC 2.3.1.16, 2.3.1.9
   2 Acetyl-CoA <=> CoA + Acetoacetyl-CoA  (cytosol)
   Genes: NZ_CP083761_1_3065 or NZ_CP083761_1_3509
   KEGG R00238; MetaNetX MNXR95194

3. (S)-3-Hydroxybutanoyl-CoA:NAD+ oxidoreductase, EC 1.1.1.35
   NAD + (S)-3-Hydroxybutyryl-CoA <=> H+ + NADH + Acetoacetyl-CoA  (cytosol)
   Genes: NZ_CP083761_1_2236 or NZ_CP083761_1_3066 or NZ_CP083762_1_676
   KEGG R01975; MetaNetX MNXR100541

4. acetyl-CoA:propanoyl-CoA 2-C-acetyltransferase, EC 2.3.1.16, 2.3.1.9
   Acetyl-CoA + Propionyl-CoA <=> CoA + 2-Methylacetoacetyl-CoA  (cytosol)
   Genes: NZ_CP083761_1_3065 or NZ_CP083761_1_3509
   KEGG R00927; MetaNetX MNXR95195

5. butanoyl-CoA:acetyl-CoA C-butanoyltransferase, EC 2.3.1.16, 2.3.1.9
   Acetyl-CoA + Butyryl-CoA <=> CoA + 3-Oxohexanoyl-CoA  (cytosol)
   Genes: NZ_CP083761_1_3065 or NZ_CP083761_1_3509
   KEGG R01177; MetaNetX MNXR95196

6. (S)-Hydroxyhexanoyl-CoA:NAD+ oxidoreductase, EC 1.1.1.35
   NAD + (S)-Hydroxyhexanoyl-CoA <=> H+ + NADH + 3-Oxohexanoyl-CoA  (cytosol)
   Genes: NZ_CP083761_1_2236 or NZ_CP083761_1_3066 or NZ_CP083762_1_676
   KEGG R04748; MetaNetX MNXR100543

7. Octanoyl-CoA:acetyl-CoA C-acyltransferase, EC 2.3.1.16, 2.3.1.9
   Acetyl-CoA + Octanoyl-CoA <=> CoA + 3-Oxodecanoyl-CoA  (cytosol)
   Genes: NZ_CP083761_1_3065 or NZ_CP083761_1_3509
   KEGG R03778; MetaNetX MNXR95198

8. (S)-Hydroxydecanoyl-CoA:NAD+ oxidoreductase, EC 1.1.1.35
   NAD + (S)-Hydroxydecanoyl-CoA <=> H+ + NADH + 3-Oxodecanoyl-CoA  (cytosol)
   Genes: NZ_CP083761_1_2236 or NZ_CP083761_1_3066 or NZ_CP083762_1_676
   KEGG R04743; MetaNetX MNXR100545

9. myristoyl-CoA:acetylCoA C-myristoyltransferase, EC 2.3.1.16, 2.3.1.9
   Acetyl-CoA + Myristoyl-CoA <=> CoA + 3-Oxopalmitoyl-CoA  (cytosol)
   Genes: NZ_CP083761_1_3065 or NZ_CP083761_1_3509
   KEGG R03991; MetaNetX MNXR95203

10. (S)-3-Hydroxyhexadecanoyl-CoA:NAD+ oxidoreductase, EC 1.1.1.35
   NAD + (S)-3-Hydroxyhexadecanoyl-CoA <=> H+ + NADH + 3-Oxopalmitoyl-CoA  (cytosol)
   Genes: NZ_CP083761_1_2236 or NZ_CP083761_1_3066 or NZ_CP083762_1_676
   KEGG R04737; MetaNetX MNXR100548

11. Decanoyl-CoA:acetyl-CoA C-acyltransferase, EC 2.3.1.16, 2.3.1.9
   Acetyl-CoA + Decanoyl-CoA <=> CoA + 3-Oxododecanoyl-CoA  (cytosol)
   Genes: NZ_CP083761_1_3065 or NZ_CP083761_1_3509
   KEGG R04742; MetaNetX MNXR95200

12. (S)-3-Hydroxydodecanoyl-CoA:NAD+ oxidoreductase, EC 1.1.1.35
   NAD + (S)-3-Hydroxydodecanoyl-CoA <=> H+ + NADH + 3-Oxododecanoyl-CoA  (cytosol)
   Genes: NZ_CP083761_1_2236 or NZ_CP083761_1_3066 or NZ_CP083762_1_676
   KEGG R04741; MetaNetX MNXR100546

13. Hexanoyl-CoA:acetyl-CoA C-acyltransferase, EC 2.3.1.16, 2.3.1.9
   Acetyl-CoA + Hexanoyl-CoA <=> CoA + 3-Oxooctanoyl-CoA  (cytosol)
   Genes: NZ_CP083761_1_3065 or NZ_CP083761_1_3509
   KEGG R04747; MetaNetX MNXR109092

14. (S)-Hydroxyoctanoyl-CoA:NAD+ oxidoreductase, EC 1.1.1.35
   NAD + (S)-Hydroxyoctanoyl-CoA <=> H+ + NADH + 3-Oxooctanoyl-CoA  (cytosol)
   Genes: NZ_CP083761_1_2236 or NZ_CP083761_1_3066 or NZ_CP083762_1_676
   KEGG R04745; MetaNetX MNXR100544

15. rxn03796, EC 2.3.1.16, 2.3.1.9
   CoA + Benzoyl acetyl-CoA <=> H+ + Acetyl-CoA + Benzoyl-CoA  (cytosol)
   Genes: NZ_CP083761_1_3065 or NZ_CP083761_1_3509
   KEGG R05506; MetaNetX MNXR109642

16. Acyl-CoA:acetyl-CoA C-acyltransferase, EC 2.3.1.16, 2.3.1.9
   Acetyl-CoA + Acyl-CoA <=> CoA + 3-Oxoacyl-CoA  (cytosol)
   Genes: NZ_CP083761_1_3065 or NZ_CP083761_1_3509
   KEGG R00391; MetaNetX MNXR100928

17. (3S)-3-Hydroxyacyl-CoA:NAD+ oxidoreductase, EC 1.1.1.35
   NAD + (S)-3-Hydroxyacyl-CoA <=> H+ + NADH + 3-Oxoacyl-CoA  (cytosol)
   Genes: NZ_CP083761_1_2236 or NZ_CP083761_1_3066 or NZ_CP083762_1_676
   KEGG R01778; MetaNetX MNXR100551

18. Lauroyl-CoA:acetyl-CoA C-acyltransferase, EC 2.3.1.16, 2.3.1.9
   Acetyl-CoA + Lauroyl-CoA <=> CoA + 3-Oxotetradecanoyl-CoA  (cytosol)
   Genes: NZ_CP083761_1_3065 or NZ_CP083761_1_3509
   KEGG R03858; MetaNetX MNXR95201

19. (S)-3-Hydroxytetradecanoyl-CoA:NAD+ oxidoreductase, EC 1.1.1.35
   H+ + NADH + 3-Oxotetradecanoyl-CoA => NAD + (S)-3-Hydroxytetradecanoyl-CoA  (cytosol)
   Genes: NZ_CP083761_1_2236 or NZ_CP083761_1_3066 or NZ_CP083762_1_676
   KEGG R04739; MetaNetX MNXR100547

20. (S)-3-Hydroxytetradecanoyl-CoA hydro-lyase, EC 4.2.1.17
   (S)-3-Hydroxytetradecanoyl-CoA <=> H2O + (2E)-Tetradecenoyl-CoA  (cytosol)
   Genes: NZ_CP083761_1_3066
   KEGG R04740; MetaNetX MNXR97891

21. Tetradecanoyl-CoA:(acceptor) 2,3-oxidoreductase, EC 1.3.8.7
   H+ + FAD + Myristoyl-CoA <=> FADH2 + (2E)-Tetradecenoyl-CoA  (cytosol)
   Genes: NZ_CP083761_1_2238 or NZ_CP083761_1_427 or NZ_CP083762_1_672
   KEGG R03990; MetaNetX MNXR95300

22. rxn07681, EC 2.3.1.16, 2.3.1.9
   Acetyl-CoA + OPC6-CoA <=> CoA + 3-Oxo-OPC8-CoA  (cytosol)
   Genes: NZ_CP083761_1_3065 or NZ_CP083761_1_3509
   KEGG R07891; MetaNetX MNXR111474

23. rxn07680, EC 1.1.1.35
   NAD + 3-Hydroxy-OPC8-CoA <=> H+ + NADH + 3-Oxo-OPC8-CoA  (cytosol)
   Genes: NZ_CP083761_1_2236 or NZ_CP083761_1_3066 or NZ_CP083762_1_676
   KEGG R07890; MetaNetX MNXR111473

24. rxn07685, EC 2.3.1.16, 2.3.1.9
   Acetyl-CoA + OPC4-CoA <=> CoA + 3-Oxo-OPC6-CoA  (cytosol)
   Genes: NZ_CP083761_1_3065 or NZ_CP083761_1_3509
   KEGG R07895; MetaNetX MNXR111478

25. rxn07684, EC 1.1.1.35
   NAD + 3-Hydroxy-OPC6-CoA <=> H+ + NADH + 3-Oxo-OPC6-CoA  (cytosol)
   Genes: NZ_CP083761_1_2236 or NZ_CP083761_1_3066 or NZ_CP083762_1_676
   KEGG R07894; MetaNetX MNXR111477

26. rxn07689, EC 2.3.1.16, 2.3.1.9
   Acetyl-CoA + (+)-7-Isojasmonic acid CoA <=> CoA + 3-Oxo-OPC4-CoA  (cytosol)
   Genes: NZ_CP083761_1_3065 or NZ_CP083761_1_3509
   KEGG R07899; MetaNetX MNXR111482

27. rxn07688, EC 1.1.1.35
   NAD + 3-Hydroxy-OPC4-CoA <=> H+ + NADH + 3-Oxo-OPC4-CoA  (cytosol)
   Genes: NZ_CP083761_1_2236 or NZ_CP083761_1_3066 or NZ_CP083762_1_676
   KEGG R07898; MetaNetX MNXR111481

28. rxn07727, EC 2.3.1.16, 2.3.1.9
   Acetyl-CoA + (4Z,7Z,10Z,13Z,16Z,19Z)-Docosahexaenoyl-CoA <=> CoA + (6Z,9Z,12Z,15Z,18Z,21Z)-3-Oxotetracosahexa-6,9,12,15,18,21-enoyl-CoA  (cytosol)
   Genes: NZ_CP083761_1_3065 or NZ_CP083761_1_3509
   KEGG R07937; MetaNetX MNXR111520

29. rxn07726, EC 1.1.1.35, 1.1.1.211
   NAD + (6Z,9Z,12Z,15Z,18Z,21Z)-3-Hydroxytetracosahexa-6,9,12,15,18,21- enoyl-CoA <=> H+ + NADH + (6Z,9Z,12Z,15Z,18Z,21Z)-3-Oxotetracosahexa-6,9,12,15,18,21-enoyl-CoA  (cytosol)
   Genes: NZ_CP083761_1_2236 or NZ_CP083761_1_3066 or NZ_CP083762_1_676
   KEGG R07936; MetaNetX MNXR111519

30. rxn07743, EC 2.3.1.16, 2.3.1.9
   Acetyl-CoA + (4Z,7Z,10Z,13Z,16Z)-Docosapentaenoyl-CoA <=> CoA + (6Z,9Z,12Z,15Z,18Z)-3-Oxotetracosapenta-6,9,12,15,18-enoyl-CoA  (cytosol)
   Genes: NZ_CP083761_1_3065 or NZ_CP083761_1_3509
   KEGG R07953; MetaNetX MNXR111536

31. rxn07742, EC 1.1.1.35, 1.1.1.211
   NAD + (6Z,9Z,12Z,15Z,18Z)-3-Hydroxytetracosapenta-6,9,12,15,18-enoyl-CoA <=> H+ + NADH + (6Z,9Z,12Z,15Z,18Z)-3-Oxotetracosapenta-6,9,12,15,18-enoyl-CoA  (cytosol)
   Genes: NZ_CP083761_1_2236 or NZ_CP083761_1_3066 or NZ_CP083762_1_676
   KEGG R07952; MetaNetX MNXR111535

32. 7-methyl-3-oxo-6-octenoyl-CoA:acetyl-CoA C-acyltransferase, EC 2.3.1.16, 2.3.1.9
   CoA + 7-Methyl-3-oxo-6-octenoyl-CoA <=> Acetyl-CoA + 5-Methylhex-4-enoyl-CoA  (cytosol)
   Genes: NZ_CP083761_1_3065 or NZ_CP083761_1_3509
   KEGG R08091; MetaNetX MNXR111670

33. 3-methylcrotonyl-CoA:acetyl-CoA C-acyltransferase, EC 2.3.1.16, 2.3.1.9
   CoA + 5-Methyl-3-oxo-4-hexenoyl-CoA <=> H+ + Acetyl-CoA + Dimethylacryloyl-CoA  (cytosol)
   Genes: NZ_CP083761_1_3065 or NZ_CP083761_1_3509
   KEGG R08095; MetaNetX MNXR111674

34. 3-Hydroxyisopentyl-CoA hydro-lyase, EC 4.2.1.17
   3-Hydroxyisovaleryl-CoA <=> H2O + H+ + Dimethylacryloyl-CoA  (cytosol)
   Genes: NZ_CP083761_1_3066
   KEGG R04137; MetaNetX MNXR97882

35. Butanoyl-CoA:oxygen 2-oxidoreductase, EC 1.3.8.1
   FADH2 + Crotonyl-CoA => H+ + FAD + Butyryl-CoA  (cytosol)
   Genes: NZ_CP083761_1_2238 or NZ_CP083762_1_672
   KEGG R01175; MetaNetX MNXR95302

36. Butanoate:CoA ligase (AMP-forming), EC 6.2.1.2, 6.2.1.3
   ATP + CoA + Butyrate => PPi + H+ + AMP + Butyryl-CoA  (cytosol)
   Genes: NZ_CP083761_1_2260 or NZ_CP083761_1_5400 or NZ_CP083762_1_683
   KEGG R01176; MetaNetX MNXR106852

37. Palmitate:CoA ligase (AMP-forming), EC 6.2.1.2, 6.2.1.3
   ATP + CoA + Palmitate => PPi + H+ + AMP + Palmitoyl-CoA  (cytosol)
   Genes: NZ_CP083761_1_2260 or NZ_CP083761_1_5400 or NZ_CP083762_1_683
   KEGG R01280; MetaNetX MNXR99153

38. Palmitoyl-CoA:oxygen 2-oxidoreductase, EC 1.3.8.7
   H+ + FAD + Palmitoyl-CoA => FADH2 + (2E)-Hexadecenoyl-CoA  (cytosol)
   Genes: NZ_CP083761_1_2238 or NZ_CP083761_1_427 or NZ_CP083762_1_672
   KEGG R01279; MetaNetX MNXR95301

39. (S)-3-Hydroxyhexadecanoyl-CoA hydro-lyase, EC 4.2.1.17
   (S)-3-Hydroxyhexadecanoyl-CoA <=> H2O + (2E)-Hexadecenoyl-CoA  (cytosol)
   Genes: NZ_CP083761_1_3066
   KEGG R04738; MetaNetX MNXR97892

40. 2-Methylpropanoyl-CoA:oxygen 2,3-oxidoreductase, EC 1.3.8.1
   O2 + 2 Isobutyryl-CoA => 2 H2O + 2 Methacrylyl-CoA  (cytosol)
   Genes: NZ_CP083761_1_2238 or NZ_CP083762_1_672

41. (S)-3-Hydroxyisobutyryl-CoA hydro-lyase, EC 4.2.1.17
   H2O + Methacrylyl-CoA <=> (S)-3-Hydroxyisobutyryl-CoA  (cytosol)
   Genes: NZ_CP083761_1_3066
   MetaNetX MNXR97885

42. Enoyl-CoA hydratase, EC 4.2.1.17
   H2O + H+ + Methacrylyl-CoA <=> 3-Hydroxyisobutyryl-CoA  (cytosol)
   Genes: NZ_CP083761_1_3066

43. 3-Hydroxypropionyl-CoA hydro-lyase, EC 4.2.1.17
   3-Hydroxypropanoyl-CoA <=> H2O + Acrylyl-CoA  (cytosol)
   Genes: NZ_CP083761_1_3066
   KEGG R03045; MetaNetX MNXR100691

44. (S)-2-methylbutanoyl-CoA:oxygen 2,3-oxidoreductase, EC 1.3.8.1
   O2 + 2 2-Methylbutyryl-CoA => 2 H2O + 2 Tiglyl-CoA  (cytosol)
   Genes: NZ_CP083761_1_2238 or NZ_CP083762_1_672

45. (2S,3S)-3-Hydroxy-2-methylbutanoyl-CoA hydro-liase, EC 4.2.1.17
   2-methyl-3-hydroxy-butyryl-CoA <=> H2O + Tiglyl-CoA  (cytosol)
   Genes: NZ_CP083761_1_3066
   KEGG R04204; MetaNetX MNXR97894

46. Enoyl-CoA-hydratase-1, EC 4.2.1.17
   H2O + H+ + Tiglyl-CoA <=> 3-Hydroxy-2-methyl-butyryl-CoA  (cytosol)
   Genes: NZ_CP083761_1_3066

47. 3-Methylbutanoyl-CoA:(acceptor) 2,3-oxidoreductase, EC 1.3.8.7
   H+ + FAD + Isovaleryl-CoA => FADH2 + Dimethylacryloyl-CoA  (cytosol)
   Genes: NZ_CP083761_1_2238 or NZ_CP083762_1_672
   KEGG R04095; MetaNetX MNXR95318

48. 3-cis-Dodecenoyl-CoA delta3-cis-delta2-trans-isomerase, EC 5.3.3.8
   (3Z)-Dodecenoyl-CoA <=> H+ + (2E)-Dodecenoyl-CoA  (cytosol)
   Genes: NZ_CP083761_1_3066
   KEGG R04100; MetaNetX MNXR108657

49. Lauroyl-CoA:(acceptor) 2,3-oxidoreductase, EC 1.3.8.7
   H+ + FAD + Lauroyl-CoA <=> FADH2 + (2E)-Dodecenoyl-CoA  (cytosol)
   Genes: NZ_CP083761_1_2238 or NZ_CP083761_1_427 or NZ_CP083762_1_672
   KEGG R03857; MetaNetX MNXR95299

50. (S)-3-Hydroxydodecanoyl-CoA hydro-lyase, EC 4.2.1.17
   (S)-3-Hydroxydodecanoyl-CoA <=> H2O + (2E)-Dodecenoyl-CoA  (cytosol)
   Genes: NZ_CP083761_1_3066
   KEGG R04170; MetaNetX MNXR97890

51. (S)-Hydroxydecanoyl-CoA hydro-lyase, EC 4.2.1.17
   (S)-Hydroxydecanoyl-CoA <=> H2O + (2E)-Decenoyl-CoA  (cytosol)
   Genes: NZ_CP083761_1_3066
   KEGG R04744; MetaNetX MNXR97889

52. Decanoyl-CoA:(acceptor) 2,3-oxidoreductase, EC 1.3.8.7
   H+ + FAD + Decanoyl-CoA <=> FADH2 + (2E)-Decenoyl-CoA  (cytosol)
   Genes: NZ_CP083761_1_2238 or NZ_CP083761_1_427 or NZ_CP083762_1_672
   KEGG R04754; MetaNetX MNXR109095

53. (S)-Hydroxyoctanoyl-CoA hydro-lyase, EC 4.2.1.17
   (S)-Hydroxyoctanoyl-CoA <=> H2O + (2E)-Octenoyl-CoA  (cytosol)
   Genes: NZ_CP083761_1_3066
   KEGG R04746; MetaNetX MNXR97888

54. Octanoyl-CoA:oxygen 2-oxidoreductase, EC 1.3.8.7
   H+ + FAD + Octanoyl-CoA <=> FADH2 + (2E)-Octenoyl-CoA  (cytosol)
   Genes: NZ_CP083761_1_2238 or NZ_CP083761_1_427 or NZ_CP083762_1_672
   KEGG R03777; MetaNetX MNXR95304

55. (S)-Hydroxyhexanoyl-CoA hydro-lyase, EC 4.2.1.17
   (S)-Hydroxyhexanoyl-CoA <=> H2O + (2E)-Hexenoyl-CoA  (cytosol)
   Genes: NZ_CP083761_1_3066
   KEGG R04749; MetaNetX MNXR97886

56. Hexanoyl-CoA:(acceptor) 2,3-oxidoreductase, EC 1.3.8.7
   H+ + FAD + Hexanoyl-CoA <=> FADH2 + (2E)-Hexenoyl-CoA  (cytosol)
   Genes: NZ_CP083761_1_2238 or NZ_CP083762_1_672
   KEGG R04751; MetaNetX MNXR109093

57. cis,cis-3,6-Dodecadienoyl-CoA delta3-cis-delta2-trans-isomerase, EC 5.3.3.8
   cis,cis-3,6-Dodecadienoyl-CoA <=> trans,cis-Lauro-2,6-dienoyl-CoA  (cytosol)
   Genes: NZ_CP083761_1_3066
   KEGG R04756; MetaNetX MNXR109096

58. 3alpha,7alpha,24-trihydroxy-5beta-cholestanoyl-CoA:NAD+ oxidoreductase, EC 1.1.1.35
   NAD + 3alpha,7alpha,24-Trihydroxy-5beta-cholestanoyl-CoA <=> H+ + NADH + 3alpha,7alpha-Dihydroxy-5beta-24-oxocholestanoyl-CoA  (cytosol)
   Genes: NZ_CP083761_1_2236 or NZ_CP083761_1_3066 or NZ_CP083762_1_676
   KEGG R04810; MetaNetX MNXR109134

59. acetyl-CoA C-acyltransferase, putative / 3-ketoacyl-CoA thiolase, putative, EC 2.3.1.16, 2.3.1.9
   CoA + 3alpha,7alpha-Dihydroxy-5beta-24-oxocholestanoyl-CoA => Propionyl-CoA + Chenodeoxyglycocholoyl-CoA  (cytosol)
   Genes: NZ_CP083761_1_3065 or NZ_CP083761_1_3509

60. Propanoyl-CoA:(acceptor) 2,3-oxidoreductase, EC 1.3.8.7
   2 H+ + FAD + Propionyl-CoA => Acrylyl-CoA + FADH2  (cytosol)
   Genes: NZ_CP083761_1_2238 or NZ_CP083762_1_672
   KEGG R00924; MetaNetX MNXR103101

61. Propanoyl-CoA:(acceptor) 2,3-oxidoreductase, EC 1.3.8.7
   2 H+ + Propionyl-CoA + Electron-transferring flavoprotein => Acrylyl-CoA + Reduced electron-transferring flavoprotein  (cytosol)
   Genes: NZ_CP083761_1_2238 or NZ_CP083761_1_427 or NZ_CP083762_1_672
   KEGG R04432; MetaNetX MNXR108886

62. 3alpha,7alpha,12alpha,24-tetrahydroxy-5beta-cholestanoyl-CoA:NAD+ oxidoreductase, EC 1.1.1.35
   NAD + 3alpha,7alpha,12alpha,24-Tetrahydroxy-5beta-cholestanoyl-CoA <=> H+ + NADH + 3alpha,7alpha,12alpha-Trihydroxy-5beta-24-oxocholestanoyl-CoA  (cytosol)
   Genes: NZ_CP083761_1_2236 or NZ_CP083761_1_3066 or NZ_CP083762_1_676
   KEGG R04812; MetaNetX MNXR109136

63. 3alpha,7alpha,12alpha,24-tetrahydroxy-5beta-cholestanoyl-CoA:NAD+ oxidoreductase, EC 1.1.1.35
   NAD + (24R,25R)-3alpha,7alpha,12alpha,24-Tetrahydroxy-5beta-cholestan-26- oyl-CoA <=> H+ + NADH + 3alpha,7alpha,12alpha-Trihydroxy-5beta-24-oxocholestanoyl-CoA  (cytosol)
   Genes: NZ_CP083761_1_2236 or NZ_CP083761_1_3066 or NZ_CP083762_1_676

64. (3S)-3-Hydroxyacyl-CoA:NAD+ oxidoreductase, EC 1.1.1.35
   NAD + (Hydroxymethylphenyl)succinyl-CoA <=> H+ + NADH + Benzoylsuccinyl-CoA  (cytosol)
   Genes: NZ_CP083761_1_2236 or NZ_CP083761_1_3066 or NZ_CP083762_1_676
   KEGG R05575; MetaNetX MNXR109693

65. cis-2-Methyl-5-isopropylhexa-2,5-dienoyl-CoA hydro-lyase, EC 4.2.1.17
   H2O + cis-2-Methyl-5-isopropylhexa-2,5-dienoyl-CoA <=> 3-Hydroxy-2,6-dimethyl-5-methylene-heptanoyl-CoA  (cytosol)
   Genes: NZ_CP083761_1_3066
   KEGG R06411; MetaNetX MNXR110228

66. trans-2-Methyl-5-isopropylhexa-2,5-dienoyl-CoA hydro-lyase, EC 4.2.1.17
   H2O + trans-2-Methyl-5-isopropylhexa-2,5-dienoyl-CoA <=> 3-Hydroxy-2,6-dimethyl-5-methylene-heptanoyl-CoA  (cytosol)
   Genes: NZ_CP083761_1_3066
   KEGG R06412; MetaNetX MNXR110229

67. (S)-3-hydroxyacyl-CoA:NAD+ oxidoreductase, EC 1.1.1.35
   H+ + NADH + 3-Oxoadipyl-CoA => NAD + (3S)-3-Hydroxyadipyl-CoA  (cytosol)
   Genes: NZ_CP083761_1_2236 or NZ_CP083761_1_3066 or NZ_CP083762_1_676
   KEGG R06941; MetaNetX MNXR100555

68. (3S)-3-hydroxyacyl-CoA hydro-lyase, EC 4.2.1.17
   H2O + 5-Carboxy-2-pentenoyl-CoA <=> H+ + (3S)-3-Hydroxyadipyl-CoA  (cytosol)
   Genes: NZ_CP083761_1_3066
   MetaNetX MNXR110666

69. FACOAL140(ISO), EC 6.2.1.2, 6.2.1.3
   ATP + CoA + fa1 => PPi + AMP + fa1coa  (cytosol)
   Genes: NZ_CP083761_1_2260 or NZ_CP083761_1_5400 or NZ_CP083762_1_683

70. FACOAL150(anteiso), EC 6.2.1.2, 6.2.1.3
   ATP + CoA + fa4 => PPi + AMP + fa4coa  (cytosol)
   Genes: NZ_CP083761_1_2260 or NZ_CP083761_1_5400 or NZ_CP083762_1_683

71. FACOAL150(ISO), EC 6.2.1.2, 6.2.1.3
   ATP + CoA + fa3 => PPi + AMP + fa3coa  (cytosol)
   Genes: NZ_CP083761_1_2260 or NZ_CP083761_1_5400 or NZ_CP083762_1_683

72. FACOAL160(ISO), EC 6.2.1.2, 6.2.1.3
   ATP + CoA + fa6 => PPi + AMP + fa6coa  (cytosol)
   Genes: NZ_CP083761_1_2260 or NZ_CP083761_1_5400 or NZ_CP083762_1_683

73. FACOAL170(anteiso), EC 6.2.1.2, 6.2.1.3
   ATP + CoA + fa12 => PPi + AMP + fa12coa  (cytosol)
   Genes: NZ_CP083761_1_2260 or NZ_CP083761_1_5400 or NZ_CP083762_1_683

74. FACOAL170(ISO), EC 6.2.1.2, 6.2.1.3
   ATP + CoA + fa11 => PPi + AMP + fa11coa  (cytosol)
   Genes: NZ_CP083761_1_2260 or NZ_CP083761_1_5400 or NZ_CP083762_1_683

75. acyl-coenzyme A ligase, EC 6.2.1.2, 6.2.1.3
   ATP + CoA + Myristic acid => PPi + H+ + AMP + Myristoyl-CoA  (cytosol)
   Genes: NZ_CP083761_1_2260 or NZ_CP083761_1_5400 or NZ_CP083762_1_683

76. (3S)-3-Hydroxyacyl-CoA hydro-lyase, EC 4.2.1.17
   (S)-3-Hydroxyacyl-CoA <=> H2O + trans-2-Enoyl-CoA  (cytosol)
   Genes: NZ_CP083761_1_3066
   KEGG R02685; MetaNetX MNXR107667

77. (3R)-3-Hydroxyacyl-CoA hydro-lyase, EC 4.2.1.17
   (R)-3-Hydroxyacyl-CoA <=> H2O + cis-2,3-Dehydroacyl-CoA  (cytosol)
   Genes: NZ_CP083761_1_3066
   KEGG R03224; MetaNetX MNXR108030

78. rxn07679, EC 4.2.1.17
   3-Hydroxy-OPC8-CoA <=> H2O + trans-2-Enoyl-OPC8-CoA  (cytosol)
   Genes: NZ_CP083761_1_3066
   KEGG R07889; MetaNetX MNXR111472

79. rxn07683, EC 4.2.1.17
   3-Hydroxy-OPC6-CoA <=> H2O + trans-2-Enoyl-OPC6-CoA  (cytosol)
   Genes: NZ_CP083761_1_3066
   KEGG R07893; MetaNetX MNXR111476

80. rxn07687, EC 4.2.1.17
   3-Hydroxy-OPC4-CoA <=> H2O + trans-2-Enoyl-OPC4-CoA  (cytosol)
   Genes: NZ_CP083761_1_3066
   KEGG R07897; MetaNetX MNXR111480

81. 3-hydroxy-5-methylhex-4-enoyl-CoA hydro-lyase, EC 4.2.1.17
   H2O + (2E)-5-Methylhexa-2,4-dienoyl-CoA <=> 3-Hydroxy-5-methylhex-4-enoyl-CoA  (cytosol)
   Genes: NZ_CP083761_1_3066
   KEGG R08093; MetaNetX MNXR111672

82. 3-hydroxy-5-methylhex-4-enoyl-CoA:NAD+ oxidoreductase, EC 1.1.1.35
   NAD + 3-Hydroxy-5-methylhex-4-enoyl-CoA <=> H+ + NADH + 5-Methyl-3-oxo-4-hexenoyl-CoA  (cytosol)
   Genes: NZ_CP083761_1_2236 or NZ_CP083761_1_3066 or NZ_CP083762_1_676
   KEGG R08094; MetaNetX MNXR111673

83. 3-hydroxyacyl-CoA dehydratase (3-hydroxyoctadecanoyl-CoA), EC 4.2.1.17
   (S)-3-Hydroxyoctadecanoyl-CoA <=> H2O + (2E)-Octadecenoyl-CoA  (cytosol)
   Genes: NZ_CP083761_1_3066

84. fatty-acid-CoA ligase (decanoate transport via vectoral Co-A coupling), EC 6.2.1.2, 6.2.1.3
   ATP [cytosol] + CoA [cytosol] + H+ [extracellular space] + Decanoate [extracellular space] => PPi [cytosol] + 2 H+ [cytosol] + AMP [cytosol] + Decanoyl-CoA [cytosol]
   Genes: NZ_CP083761_1_2260 or NZ_CP083761_1_5400 or NZ_CP083762_1_683

85. fatty-acid-CoA ligase (dodecanoate transport via vectoral Co-A coupling), EC 6.2.1.2, 6.2.1.3
   ATP [cytosol] + CoA [cytosol] + H+ [extracellular space] + ddca [extracellular space] => PPi [cytosol] + 2 H+ [cytosol] + AMP [cytosol] + Lauroyl-CoA [cytosol]
   Genes: NZ_CP083761_1_2260 or NZ_CP083761_1_5400 or NZ_CP083762_1_683

86. fatty-acid-CoA ligase (tetradecanoate transport via vectoral Co-A coupling), EC 6.2.1.2, 6.2.1.3
   ATP [cytosol] + CoA [cytosol] + H+ [extracellular space] + Myristic acid [extracellular space] => PPi [cytosol] + 2 H+ [cytosol] + AMP [cytosol] + Myristoyl-CoA [cytosol]
   Genes: NZ_CP083761_1_2260 or NZ_CP083761_1_5400 or NZ_CP083762_1_683

87. fatty-acid-CoA ligase (tetradecenoate transport via vectoral Co-A coupling), EC 6.2.1.2, 6.2.1.3
   ATP [cytosol] + CoA [cytosol] + H+ [extracellular space] + tetradecenoate [extracellular space] => PPi [cytosol] + H+ [cytosol] + AMP [cytosol] + Tetradecenoyl-CoA [cytosol]
   Genes: NZ_CP083761_1_2260 or NZ_CP083761_1_5400 or NZ_CP083762_1_683

88. tetradecenoyl-coa cis-trans isomerization, EC 5.3.3.8
   Tetradecenoyl-CoA => H+ + (2E)-Tetradecenoyl-CoA  (cytosol)
   Genes: NZ_CP083761_1_3066

89. fatty-acid-CoA ligase (hexadecanoate transport via vectoral Co-A coupling), EC 6.2.1.2, 6.2.1.3
   ATP [cytosol] + CoA [cytosol] + H+ [extracellular space] + Palmitate [extracellular space] => PPi [cytosol] + 2 H+ [cytosol] + AMP [cytosol] + Palmitoyl-CoA [cytosol]
   Genes: NZ_CP083761_1_2260 or NZ_CP083761_1_5400 or NZ_CP083762_1_683

90. fatty-acid-CoA ligase (hexadecenoate transport via vectoral Co-A coupling), EC 6.2.1.2, 6.2.1.3
   ATP [cytosol] + CoA [cytosol] + H+ [extracellular space] + hexadecenoate [extracellular space] => PPi [cytosol] + H+ [cytosol] + AMP [cytosol] + Hexadecenoyl-CoA [cytosol]
   Genes: NZ_CP083761_1_2260 or NZ_CP083761_1_5400 or NZ_CP083762_1_683

91. hexadecenoyl-coa cis-trans isomerization, EC 5.3.3.8
   Hexadecenoyl-CoA => H+ + (2E)-Hexadecenoyl-CoA  (cytosol)
   Genes: NZ_CP083761_1_3066

92. fatty-acid-CoA ligase (octadecanoate transport via vectoral Co-A coupling), EC 6.2.1.2, 6.2.1.3
   ATP [cytosol] + CoA [cytosol] + H+ [extracellular space] + ocdca [extracellular space] => PPi [cytosol] + 2 H+ [cytosol] + AMP [cytosol] + strcoa [cytosol]
   Genes: NZ_CP083761_1_2260 or NZ_CP083761_1_5400 or NZ_CP083762_1_683

93. acyl-CoA dehydrogenase (octadecanoyl-CoA), EC 1.3.8.7
   2 H+ + FAD + strcoa => FADH2 + (2E)-Octadecenoyl-CoA  (cytosol)
   Genes: NZ_CP083761_1_2238 or NZ_CP083761_1_427 or NZ_CP083762_1_672

94. fatty-acid-CoA ligase (octadecenoate transport via vectoral Co-A coupling), EC 6.2.1.2, 6.2.1.3
   ATP [cytosol] + CoA [cytosol] + H+ [extracellular space] + octadecenoate [extracellular space] => PPi [cytosol] + H+ [cytosol] + AMP [cytosol] + Octadecenoyl-CoA [cytosol]
   Genes: NZ_CP083761_1_2260 or NZ_CP083761_1_5400 or NZ_CP083762_1_683

95. Octadecenoyl-coa cis-trans isomerization, EC 5.3.3.8
   Octadecenoyl-CoA => (2E)-Octadecenoyl-CoA  (cytosol)
   Genes: NZ_CP083761_1_3066

96. fatty-acid-CoA ligase (hexanoate transport via vectoral Co-A coupling), EC 6.2.1.2, 6.2.1.3
   ATP [cytosol] + CoA [cytosol] + H+ [extracellular space] + Hexanoate [extracellular space] => PPi [cytosol] + 2 H+ [cytosol] + AMP [cytosol] + Hexanoyl-CoA [cytosol]
   Genes: NZ_CP083761_1_2260 or NZ_CP083761_1_5400 or NZ_CP083762_1_683

97. fatty-acid-CoA ligase (octanoate transport via vectoral Co-A coupling), EC 6.2.1.2, 6.2.1.3
   ATP [cytosol] + CoA [cytosol] + H+ [extracellular space] + octanoate [extracellular space] => PPi [cytosol] + 2 H+ [cytosol] + AMP [cytosol] + Octanoyl-CoA [cytosol]
   Genes: NZ_CP083761_1_2260 or NZ_CP083761_1_5400 or NZ_CP083762_1_683

98. 3-hydroxyacyl-CoA dehydrogenase (3-oxooctadecanoyl-CoA), EC 1.1.1.35
   NAD + (S)-3-Hydroxyoctadecanoyl-CoA => H+ + NADH + 3-Oxostearoyl-CoA  (cytosol)
   Genes: NZ_CP083761_1_2236 or NZ_CP083761_1_3066 or NZ_CP083762_1_676

99. 3-ketoacyl-CoA thiolase, EC 2.3.1.16, 2.3.1.9
   CoA + 3-Oxostearoyl-CoA => H+ + Acetyl-CoA + Palmitoyl-CoA  (cytosol)
   Genes: NZ_CP083761_1_3065 or NZ_CP083761_1_3509

100. octanoyl-CoA ligase, EC 6.2.1.2, 6.2.1.3
   ATP + CoA + octanoate => PPi + H+ + AMP + Octanoyl-CoA  (cytosol)
   Genes: NZ_CP083761_1_2260 or NZ_CP083761_1_5400 or NZ_CP083762_1_683
   MetaNetX MNXR99205

101. fatty-acid--CoA ligase (octadecynoate), EC 6.2.1.2, 6.2.1.3
   ATP + CoA + octadecynoate => PPi + AMP + Octadecynoyl-CoA  (cytosol)
   Genes: NZ_CP083761_1_2260 or NZ_CP083761_1_5400 or NZ_CP083762_1_683

102. acyl-coenzyme A ligase, EC 6.2.1.2, 6.2.1.3
   ATP + CoA + ocdca => PPi + H+ + AMP + strcoa  (cytosol)
   Genes: NZ_CP083761_1_2260 or NZ_CP083761_1_5400 or NZ_CP083762_1_683
   MetaNetX MNXR99164

103. acyl-coenzyme A ligase, EC 6.2.1.2, 6.2.1.3
   ATP + CoA + ddca => PPi + H+ + AMP + Lauroyl-CoA  (cytosol)
   Genes: NZ_CP083761_1_2260 or NZ_CP083761_1_5400 or NZ_CP083762_1_683
   MetaNetX MNXR120051

104. fatty-acid--CoA ligase (decanoate), peroxisomal, EC 6.2.1.2, 6.2.1.3
   ATP + CoA + Decanoate => PPi + H+ + AMP + Decanoyl-CoA  (cytosol)
   Genes: NZ_CP083761_1_2260 or NZ_CP083761_1_5400 or NZ_CP083762_1_683
   MetaNetX MNXR118203

105. fatty-acid--CoA ligase (Iso-C16:1), EC 6.2.1.2, 6.2.1.3
   ATP + CoA + Fatty acid (Iso-C16:1) <=> PPi + H+ + AMP + Iso-C16:1 CoA  (cytosol)
   Genes: NZ_CP083761_1_2260 or NZ_CP083761_1_5400 or NZ_CP083762_1_683

106. fatty-acid--CoA ligase (anteiso-C17:1), EC 6.2.1.2, 6.2.1.3
   ATP + CoA + Fatty acid (Anteiso-C17:1) <=> PPi + H+ + AMP + Anteiso-C17:1 CoA  (cytosol)
   Genes: NZ_CP083761_1_2260 or NZ_CP083761_1_5400 or NZ_CP083762_1_683

107. fatty-acid--CoA ligase (Iso-C17:1), EC 6.2.1.2, 6.2.1.3
   ATP + CoA + Fatty acid (Iso-C17:1) <=> PPi + H+ + AMP + Iso-C17:1 CoA  (cytosol)
   Genes: NZ_CP083761_1_2260 or NZ_CP083761_1_5400 or NZ_CP083762_1_683

108. fatty-acid--CoA ligase (Iso-C14:0), EC 6.2.1.2, 6.2.1.3
   ATP + CoA + fa1 => PPi + AMP + Iso-C14:0 CoA  (cytosol)
   Genes: NZ_CP083761_1_2260 or NZ_CP083761_1_5400 or NZ_CP083762_1_683

109. fatty-acid--CoA ligase (anteiso-C15:0), EC 6.2.1.2, 6.2.1.3
   ATP + CoA + fa4 => PPi + AMP + Anteiso-C15:0 CoA  (cytosol)
   Genes: NZ_CP083761_1_2260 or NZ_CP083761_1_5400 or NZ_CP083762_1_683

110. fatty-acid--CoA ligase (Iso-C15:0), EC 6.2.1.2, 6.2.1.3
   ATP + CoA + fa3 => PPi + AMP + Iso-C15:0 CoA  (cytosol)
   Genes: NZ_CP083761_1_2260 or NZ_CP083761_1_5400 or NZ_CP083762_1_683

111. fatty-acid--CoA ligase (Iso-C16:0), EC 6.2.1.2, 6.2.1.3
   ATP + CoA + fa6 => PPi + AMP + Iso-C16:0 CoA  (cytosol)
   Genes: NZ_CP083761_1_2260 or NZ_CP083761_1_5400 or NZ_CP083762_1_683

112. fatty-acid--CoA ligase (Iso-C17:0), EC 6.2.1.2, 6.2.1.3
   ATP + CoA + fa11 => PPi + AMP + Iso-C17:0 CoA  (cytosol)
   Genes: NZ_CP083761_1_2260 or NZ_CP083761_1_5400 or NZ_CP083762_1_683

113. acyl coa transferase (c18:1(c9)), EC 6.2.1.2, 6.2.1.3
   ATP + CoA + Oleate => PPi + H+ + AMP + cis-octadec-9-enoyl-coa  (cytosol)
   Genes: NZ_CP083761_1_2260 or NZ_CP083761_1_5400 or NZ_CP083762_1_683
   MetaNetX MNXR122919

114. 3-Hydroxy-2-methylpropanoate:NAD+ oxidoreductase, EC 1.1.1.35
   NAD + (2R)-3-hydroxy-2-methylpropanoate <=> H+ + NADH + (2S)-2-methyl-3-oxopropanoate  (cytosol)
   Genes: NZ_CP083761_1_2236 or NZ_CP083761_1_3066 or NZ_CP083762_1_676